AGORA 1.03 Brevibacillus agri BAB-2500: Tyrosine metabolism
Organism: Brevibacillus agri BAB-2500
6 reactions and 15 genes.

1. 3, 4-Dihydroxyphenylethyleneglycol:NAD+ Oxidoreductase, EC 1.1.1.1
   3,4-Dihydroxymandelaldehyde + H+ + NADH <-> 3,4-Dihydroxyphenylethyleneglycol + NAD+  (cytosol)
   Genes: g.25856.CDS.252 or g.25856.CDS.1120 or g.25856.CDS.681 or g.25856.CDS.1828 or g.25856.CDS.1414 or g.25856.CDS.2869 or g.25856.CDS.226 or g.25856.CDS.1876 or g.25856.CDS.3205

2. prephenate dehydrogenase, EC 1.3.1.12
   NAD+ + Prephenate -> 3-(4-hydroxyphenyl)pyruvate + CO2 + NADH  (cytosol)
   Genes: 1246477.3.peg.2603

3. 4-Hydroxyphenylpyruvate:Oxygen Oxidoreductase, EC 1.13.11.27
   3-(4-hydroxyphenyl)pyruvate + O2 -> CO2 + homogentisate  (cytosol)
   Genes: ((g.25856.CDS.4624)) or ((g.25856.CDS.4624))

4. Homogentisate:Oxygen 1, 2-Oxidoreductase (Decyclizing), EC 1.13.11.5
   homogentisate + O2 -> 4-maleylacetoacetate + H+  (cytosol)
   Genes: g.25856.CDS.4927

5. Tyrosine Transaminase, EC 2.6.1.1, 2.6.1.5, 2.6.1.57
   2-Oxoglutarate + L-tyrosine <-> 3-(4-hydroxyphenyl)pyruvate + L-glutamate(1-)  (cytosol)
   Genes: 1246477.3.peg.942 or 1246477.3.peg.2604

6. PrephenateNADP+ oxidoreductase(decarboxylating), EC 1.3.1.13
   NADP+ + Prephenate -> 3-(4-hydroxyphenyl)pyruvate + CO2 + NADPH  (cytosol)
   Genes: g.25856.CDS.2699

Genes: g.25856.CDS.252, g.25856.CDS.1120, g.25856.CDS.681, g.25856.CDS.1828, g.25856.CDS.1414, g.25856.CDS.2869, g.25856.CDS.226, g.25856.CDS.1876, g.25856.CDS.3205, g.25856.CDS.4624, g.25856.CDS.4927, 1246477.3.peg.2603, g.25856.CDS.2699, 1246477.3.peg.942, 1246477.3.peg.2604